Trehalose Biosynthesis in Bradyrhizobium diazoefficiens USDA 110
Subsystem of Bradyrhizobium_japonicum_USDA_110_SEED_model (yw595/SEED), a genome-scale metabolic model of Bradyrhizobium diazoefficiens USDA 110. It holds 3 reactions and 3 genes.

1. Maltose alpha-D-glucosylmutase (rxn01134), EC 5.4.99.16
   Maltose <=> TRHL  (cytosol)
   Genes: peg.6767

2. UDPglucose:D-glucose-6-phosphate 1-alpha-D-glucosyltransferase (rxn00605), EC 2.4.1.15
   UDP-glucose + D-glucose-6-phosphate <=> UDP + Trehalose 6-phosphate  (cytosol)
   Genes: peg.322

3. Trehalose-6-phosphate phosphohydrolase (rxn02004), EC 3.1.3.12
   H2O + Trehalose 6-phosphate => Phosphate + H+ + TRHL  (cytosol)
   Genes: peg.323